One subsystem of Enterobacter_aerogenes_KCTC_2190_SEED_model (auz107/DS_Lab), a genome-scale metabolic model of Klebsiella aerogenes KCTC 2190: 15 reactions and 29 genes.
The model file names no subsystems; reactions are grouped by the subsystem or pathway that their identifiers have in BiGG, VMH, KEGG or MetaCyc, so a group may be only a fragment of its pathway.

1. S Lactoylglutathione methylglyoxal lyase isomerizing, EC 4.4.1.5
   (R)-S-Lactoylglutathione ⇌ GSH + 2-Oxopropanal  (cytosol_0)
   Genes: kb|g.55.peg.2651

2. (S)-lactaldehyde:NAD+ oxidoreductase, EC 1.2.1.21
   L-Lactaldehyde + H2O + NAD ⇌ 2 H+ + L-Lactate + NADH  (cytosol_0)
   Genes: kb|g.55.peg.316

3. (S)-Lactate:ferricytochrome-c 2-oxidoreductase, EC 1.1.2.3
   L-Lactate + 2 Cytochrome c3+ ⇌ 2 H+ + Pyruvate + 2 Cytochrome c2+  (cytosol_0)
   Genes: kb|g.55.peg.195

4. Acetyl-CoA:formate C-acetyltransferase, EC 2.3.1.54
   Formate + Acetyl-CoA ⇌ Pyruvate + CoA  (cytosol_0)
   Genes: (kb|g.55.peg.2463 or kb|g.55.peg.488 or kb|g.55.peg.1357 or kb|g.55.peg.3165 or kb|g.55.peg.2699) or (kb|g.55.peg.2667 or kb|g.55.peg.2539 or kb|g.55.peg.1156)

5. Lactate ferricytochrome c 2 oxidoreductase, EC 1.1.2.5
   2 Cytochrome c3+ + D-Lactate ⇌ 2 H+ + Pyruvate + 2 Cytochrome c2+  (cytosol_0)
   Genes: kb|g.55.peg.4514 or kb|g.55.peg.3261

6. ATP:pyruvate,water phosphotransferase, EC 2.7.9.2
   ATP + Pyruvate + H2O → H+ + AMP + Phosphate + Phosphoenolpyruvate  (cytosol_0)
   Genes: kb|g.55.peg.2889

7. Orthophosphate:oxaloacetate carboxyl-lyase (phosphorylating), EC 4.1.1.31
   2 H+ + Oxaloacetate + Phosphate ⇌ H2O + CO2 + Phosphoenolpyruvate  (cytosol_0)
   Genes: kb|g.55.peg.54

8. Lactate NAD oxidoreductase, EC 1.1.1.28
   NAD + D-Lactate ⇌ H+ + Pyruvate + NADH  (cytosol_0)
   Genes: kb|g.55.peg.4514 or kb|g.55.peg.3261

9. L-Malate glyoxylate-lyase (CoA-acetylating), EC 2.3.3.9
   H2O + Glyoxalate + Acetyl-CoA → L-Malate + H+ + CoA  (cytosol_0)
   Genes: kb|g.55.peg.232

10. (S)-Malate:NADP+ oxidoreductase(oxaloacetate-decarboxylating), EC 4.1.1.3
   L-Malate + NADP → Pyruvate + CO2 + NADPH  (cytosol_0)
   Genes: kb|g.55.peg.4573

11. (S)-Malate:NADP+ oxidoreductase(oxaloacetate-decarboxylating), EC 4.1.1.3
   L-Malate + NAD → Pyruvate + CO2 + NADH  (cytosol_0)
   Genes: kb|g.55.peg.3831

12. (S)-Malate:(acceptor) oxidoreductase, EC 1.1.99.16
   L-Malate + FAD ⇌ Oxaloacetate + FADH2  (cytosol_0)
   Genes: kb|g.55.peg.2598

13. Oxaloacetate carboxy-lyase, EC 4.1.1.3
   H+ + Oxaloacetate → Pyruvate + CO2  (cytosol_0)
   Genes: (kb|g.55.peg.1905 or kb|g.55.peg.4443) or (kb|g.55.peg.4335 or kb|g.55.peg.1005 or kb|g.55.peg.4122 or kb|g.55.peg.1119) or (kb|g.55.peg.4085 or kb|g.55.peg.1751)

14. S-(2-Hydroxyacyl)glutathione hydrolase, EC 3.1.2.6
   H2O + (R)-S-Lactoylglutathione → H+ + GSH + D-Lactate  (cytosol_0)
   Genes: kb|g.55.peg.1700

15. Acetyl phosphate phosphohydrolase, EC 3.6.1.7
   Acetylphosphate + H2O → 2 H+ + Phosphate + Acetate  (cytosol_0)
   Genes: kb|g.55.peg.2137

Subsystem: Pyruvate metabolism